# Metabolic pathways - Mucilaginibacter mali (part 1 of 7)
KEGG pathway mmab01100
Organism: Mucilaginibacter mali (Prokaryotes > Bacteria > Bacteroidota > Mucilaginibacter)
Genes are placed on KEGG's reference pathway by orthology. The organism may not use every step.
Class: Pathway map

Fatty acid biosynthesis, elongation (module M00083, complete in this genome)
1) Acetyl-[acyl-carrier protein] + Malonyl-[acyl-carrier protein] <=> Acetoacetyl-[acp]. Acetyl-[acyl-carrier protein] + Malonyl-[acyl-carrier protein] <=> Acetoacetyl-[acp] + CO2 + Acyl-carrier protein (R04355, EC 2.3.1.179, 2.3.1.41). Catalysed by 3-oxoacyl-[acyl-carrier-protein] synthase I: HQ865_21030; 3-oxoacyl-[acyl-carrier-protein] synthase II: fabF (HQ865_19425), HQ865_21020, fabF (HQ865_22210).
2) Acetoacetyl-[acp] <=> (3R)-3-Hydroxybutanoyl-[acyl-carrier protein]. (3R)-3-Hydroxybutanoyl-[acyl-carrier protein] + NADP+ <=> Acetoacetyl-[acp] + NADPH + H+ (R04533, EC 1.1.1.100). Catalysed by 3-oxoacyl-[acyl-carrier protein] reductase: fabG (HQ865_02450), HQ865_09960, HQ865_17745, fabG (HQ865_21040), HQ865_22190.
3) (3R)-3-Hydroxybutanoyl-[acyl-carrier protein] <=> But-2-enoyl-[acyl-carrier protein]. (3R)-3-Hydroxybutanoyl-[acyl-carrier protein] <=> But-2-enoyl-[acyl-carrier protein] + H2O (R04428, EC 4.2.1.59). Catalysed by 3-hydroxyacyl-[acyl-carrier-protein] dehydratase: HQ865_21005, HQ865_23790; UDP-3-O-[3-hydroxymyristoyl] N-acetylglucosamine deacetylase / 3-hydroxyacyl-[acyl-carrier-protein] dehydratase: HQ865_18865.
4) But-2-enoyl-[acyl-carrier protein] <=> Butyryl-[acp]. Butyryl-[acp] + NAD+ <=> But-2-enoyl-[acyl-carrier protein] + NADH + H+ (R04429, EC 1.3.1.9). Catalysed by enoyl-[acyl-carrier protein] reductase I: HQ865_05480. Alternatively: Butyryl-[acp] + NADP+ <=> But-2-enoyl-[acyl-carrier protein] + NADPH + H+ (R04430, EC 1.3.1.10, 1.3.1.104). Catalysed by enoyl-[acyl-carrier protein] reductase I: HQ865_05480; enoyl-[acyl-carrier protein] reductase III: HQ865_23795.
5) Butyryl-[acp] + Malonyl-[acyl-carrier protein] <=> 3-Oxohexanoyl-[acp]. Butyryl-[acp] + Malonyl-[acyl-carrier protein] <=> 3-Oxohexanoyl-[acp] + CO2 + Acyl-carrier protein (R04952, EC 2.3.1.179, 2.3.1.41). Catalysed by 3-oxoacyl-[acyl-carrier-protein] synthase I: HQ865_21030; 3-oxoacyl-[acyl-carrier-protein] synthase II: fabF, HQ865_21020.
6) 3-Oxohexanoyl-[acp] <=> (3R)-3-Hydroxyhexanoyl-[acyl-carrier protein]. (3R)-3-Hydroxyhexanoyl-[acyl-carrier protein] + NADP+ <=> 3-Oxohexanoyl-[acp] + NADPH + H+ (R04953, EC 1.1.1.100). Catalysed by 3-oxoacyl-[acyl-carrier protein] reductase: fabG, HQ865_09960, HQ865_17745, HQ865_22190.
7) (3R)-3-Hydroxyhexanoyl-[acyl-carrier protein] <=> trans-Hex-2-enoyl-[acp]. (3R)-3-Hydroxyhexanoyl-[acyl-carrier protein] <=> trans-Hex-2-enoyl-[acp] + H2O (R04954, EC 4.2.1.59). Catalysed by 3-hydroxyacyl-[acyl-carrier-protein] dehydratase: HQ865_21005, HQ865_23790; UDP-3-O-[3-hydroxymyristoyl] N-acetylglucosamine deacetylase / 3-hydroxyacyl-[acyl-carrier-protein] dehydratase: HQ865_18865.
8) trans-Hex-2-enoyl-[acp] <=> Hexanoyl-[acp]. Hexanoyl-[acp] + NAD+ <=> trans-Hex-2-enoyl-[acp] + NADH + H+ (R04955, EC 1.3.1.9). Catalysed by enoyl-[acyl-carrier protein] reductase I: HQ865_05480. Alternatively: Hexanoyl-[acp] + NADP+ <=> trans-Hex-2-enoyl-[acp] + NADPH + H+ (R04956, EC 1.3.1.10, 1.3.1.104). Catalysed by enoyl-[acyl-carrier protein] reductase I: HQ865_05480; enoyl-[acyl-carrier protein] reductase III: HQ865_23795.
9) Hexanoyl-[acp] + Malonyl-[acyl-carrier protein] <=> 3-Oxooctanoyl-[acp]. Hexanoyl-[acp] + Malonyl-[acyl-carrier protein] <=> 3-Oxooctanoyl-[acp] + CO2 + Acyl-carrier protein (R04957, EC 2.3.1.179, 2.3.1.41). Catalysed by 3-oxoacyl-[acyl-carrier-protein] synthase I: HQ865_21030; 3-oxoacyl-[acyl-carrier-protein] synthase II: fabF, HQ865_21020.
10) 3-Oxooctanoyl-[acp] <=> (3R)-3-Hydroxyoctanoyl-[acyl-carrier protein]. (3R)-3-Hydroxyoctanoyl-[acyl-carrier protein] + NADP+ <=> 3-Oxooctanoyl-[acp] + NADPH + H+ (R04536, EC 1.1.1.100). Catalysed by 3-oxoacyl-[acyl-carrier protein] reductase: fabG, HQ865_09960, HQ865_17745, HQ865_22190.
11) (3R)-3-Hydroxyoctanoyl-[acyl-carrier protein] <=> trans-Oct-2-enoyl-[acp]. (3R)-3-Hydroxyoctanoyl-[acyl-carrier protein] <=> trans-Oct-2-enoyl-[acp] + H2O (R04537, EC 4.2.1.59). Catalysed by 3-hydroxyacyl-[acyl-carrier-protein] dehydratase: HQ865_21005, HQ865_23790; UDP-3-O-[3-hydroxymyristoyl] N-acetylglucosamine deacetylase / 3-hydroxyacyl-[acyl-carrier-protein] dehydratase: HQ865_18865.
12) trans-Oct-2-enoyl-[acp] <=> Octanoyl-[acp]. Octanoyl-[acp] + NAD+ <=> trans-Oct-2-enoyl-[acp] + NADH + H+ (R04958, EC 1.3.1.9). Catalysed by enoyl-[acyl-carrier protein] reductase I: HQ865_05480. Alternatively: Octanoyl-[acp] + NADP+ <=> trans-Oct-2-enoyl-[acp] + NADPH + H+ (R04959, EC 1.3.1.10, 1.3.1.104). Catalysed by enoyl-[acyl-carrier protein] reductase I: HQ865_05480; enoyl-[acyl-carrier protein] reductase III: HQ865_23795.
13) Octanoyl-[acp] + Malonyl-[acyl-carrier protein] <=> 3-Oxodecanoyl-[acp]. Octanoyl-[acp] + Malonyl-[acyl-carrier protein] <=> 3-Oxodecanoyl-[acp] + CO2 + Acyl-carrier protein (R04960, EC 2.3.1.179, 2.3.1.41). Catalysed by 3-oxoacyl-[acyl-carrier-protein] synthase I: HQ865_21030; 3-oxoacyl-[acyl-carrier-protein] synthase II: fabF, HQ865_21020.
14) 3-Oxodecanoyl-[acp] <=> (3R)-3-Hydroxydecanoyl-[acyl-carrier protein]. (3R)-3-Hydroxydecanoyl-[acyl-carrier protein] + NADP+ <=> 3-Oxodecanoyl-[acp] + NADPH (R04534, EC 1.1.1.100). Catalysed by 3-oxoacyl-[acyl-carrier protein] reductase: fabG, HQ865_09960, HQ865_17745, HQ865_22190.
15) (3R)-3-Hydroxydecanoyl-[acyl-carrier protein] <=> trans-Dec-2-enoyl-[acp]. (3R)-3-Hydroxydecanoyl-[acyl-carrier protein] <=> trans-Dec-2-enoyl-[acp] + H2O (R04535, EC 4.2.1.59). Catalysed by 3-hydroxyacyl-[acyl-carrier-protein] dehydratase: HQ865_21005, HQ865_23790; UDP-3-O-[3-hydroxymyristoyl] N-acetylglucosamine deacetylase / 3-hydroxyacyl-[acyl-carrier-protein] dehydratase: HQ865_18865.
16) trans-Dec-2-enoyl-[acp] <=> Decanoyl-[acp]. Decanoyl-[acp] + NAD+ <=> trans-Dec-2-enoyl-[acp] + NADH + H+ (R04961, EC 1.3.1.9). Catalysed by enoyl-[acyl-carrier protein] reductase I: HQ865_05480. Alternatively: Decanoyl-[acp] + NADP+ <=> trans-Dec-2-enoyl-[acp] + NADPH + H+ (R04962, EC 1.3.1.10, 1.3.1.104). Catalysed by enoyl-[acyl-carrier protein] reductase I: HQ865_05480; enoyl-[acyl-carrier protein] reductase III: HQ865_23795.
17) Decanoyl-[acp] + Malonyl-[acyl-carrier protein] <=> 3-Oxododecanoyl-[acp]. Decanoyl-[acp] + Malonyl-[acyl-carrier protein] <=> 3-Oxododecanoyl-[acp] + CO2 + Acyl-carrier protein (R04963, EC 2.3.1.179, 2.3.1.41). Catalysed by 3-oxoacyl-[acyl-carrier-protein] synthase I: HQ865_21030; 3-oxoacyl-[acyl-carrier-protein] synthase II: fabF, HQ865_21020.
18) 3-Oxododecanoyl-[acp] <=> (3R)-3-Hydroxydodecanoyl-[acyl-carrier protein]. (3R)-3-Hydroxydodecanoyl-[acyl-carrier protein] + NADP+ <=> 3-Oxododecanoyl-[acp] + NADPH + H+ (R04964, EC 1.1.1.100). Catalysed by 3-oxoacyl-[acyl-carrier protein] reductase: fabG, HQ865_09960, HQ865_17745, HQ865_22190.
19) (3R)-3-Hydroxydodecanoyl-[acyl-carrier protein] <=> trans-Dodec-2-enoyl-[acp]. (3R)-3-Hydroxydodecanoyl-[acyl-carrier protein] <=> trans-Dodec-2-enoyl-[acp] + H2O (R04965, EC 4.2.1.59). Catalysed by 3-hydroxyacyl-[acyl-carrier-protein] dehydratase: HQ865_21005, HQ865_23790; UDP-3-O-[3-hydroxymyristoyl] N-acetylglucosamine deacetylase / 3-hydroxyacyl-[acyl-carrier-protein] dehydratase: HQ865_18865.
20) trans-Dodec-2-enoyl-[acp] <=> Dodecanoyl-[acyl-carrier protein]. Dodecanoyl-[acyl-carrier protein] + NAD+ <=> trans-Dodec-2-enoyl-[acp] + NADH + H+ (R04724, EC 1.3.1.9). Catalysed by enoyl-[acyl-carrier protein] reductase I: HQ865_05480. Alternatively: Dodecanoyl-[acyl-carrier protein] + NADP+ <=> trans-Dodec-2-enoyl-[acp] + NADPH + H+ (R04725, EC 1.3.1.10, 1.3.1.104). Catalysed by enoyl-[acyl-carrier protein] reductase I: HQ865_05480; enoyl-[acyl-carrier protein] reductase III: HQ865_23795.
21) Dodecanoyl-[acyl-carrier protein] + Malonyl-[acyl-carrier protein] <=> 3-Oxotetradecanoyl-[acp]. Dodecanoyl-[acyl-carrier protein] + Malonyl-[acyl-carrier protein] <=> 3-Oxotetradecanoyl-[acp] + CO2 + Acyl-carrier protein (R04726, EC 2.3.1.179, 2.3.1.41). Catalysed by 3-oxoacyl-[acyl-carrier-protein] synthase I: HQ865_21030; 3-oxoacyl-[acyl-carrier-protein] synthase II: fabF, HQ865_21020.
22) 3-Oxotetradecanoyl-[acp] <=> (3R)-3-Hydroxytetradecanoyl-[acyl-carrier protein]. (3R)-3-Hydroxytetradecanoyl-[acyl-carrier protein] + NADP+ <=> 3-Oxotetradecanoyl-[acp] + NADPH + H+ (R04566, EC 1.1.1.100). Catalysed by 3-oxoacyl-[acyl-carrier protein] reductase: fabG, HQ865_09960, HQ865_17745, HQ865_22190.
23) (3R)-3-Hydroxytetradecanoyl-[acyl-carrier protein] <=> trans-Tetradec-2-enoyl-[acp]. (3R)-3-Hydroxytetradecanoyl-[acyl-carrier protein] <=> trans-Tetradec-2-enoyl-[acp] + H2O (R04568, EC 4.2.1.59). Catalysed by 3-hydroxyacyl-[acyl-carrier-protein] dehydratase: HQ865_21005, HQ865_23790; UDP-3-O-[3-hydroxymyristoyl] N-acetylglucosamine deacetylase / 3-hydroxyacyl-[acyl-carrier-protein] dehydratase: HQ865_18865.
24) trans-Tetradec-2-enoyl-[acp] <=> Tetradecanoyl-[acp]. Tetradecanoyl-[acp] + NAD+ <=> trans-Tetradec-2-enoyl-[acp] + NADH + H+ (R04966, EC 1.3.1.9). Catalysed by enoyl-[acyl-carrier protein] reductase I: HQ865_05480. Alternatively: Tetradecanoyl-[acp] + NADP+ <=> trans-Tetradec-2-enoyl-[acp] + NADPH + H+ (R04967, EC 1.3.1.10, 1.3.1.104). Catalysed by enoyl-[acyl-carrier protein] reductase I: HQ865_05480; enoyl-[acyl-carrier protein] reductase III: HQ865_23795.
25) Tetradecanoyl-[acp] + Malonyl-[acyl-carrier protein] <=> 3-Oxohexadecanoyl-[acp]. Tetradecanoyl-[acp] + Malonyl-[acyl-carrier protein] <=> 3-Oxohexadecanoyl-[acp] + CO2 + Acyl-carrier protein (R04968, EC 2.3.1.179, 2.3.1.41). Catalysed by 3-oxoacyl-[acyl-carrier-protein] synthase I: HQ865_21030; 3-oxoacyl-[acyl-carrier-protein] synthase II: fabF, HQ865_21020.
26) 3-Oxohexadecanoyl-[acp] <=> (3R)-3-Hydroxypalmitoyl-[acyl-carrier protein]. (3R)-3-Hydroxypalmitoyl-[acyl-carrier protein] + NADP+ <=> 3-Oxohexadecanoyl-[acp] + NADPH + H+ (R04543, EC 1.1.1.100). Catalysed by 3-oxoacyl-[acyl-carrier protein] reductase: fabG, HQ865_09960, HQ865_17745, HQ865_22190.
27) (3R)-3-Hydroxypalmitoyl-[acyl-carrier protein] <=> trans-Hexadec-2-enoyl-[acp]. (3R)-3-Hydroxypalmitoyl-[acyl-carrier protein] <=> trans-Hexadec-2-enoyl-[acp] + H2O (R04544, EC 4.2.1.59). Catalysed by 3-hydroxyacyl-[acyl-carrier-protein] dehydratase: HQ865_21005, HQ865_23790; UDP-3-O-[3-hydroxymyristoyl] N-acetylglucosamine deacetylase / 3-hydroxyacyl-[acyl-carrier-protein] dehydratase: HQ865_18865.
28) trans-Hexadec-2-enoyl-[acp] <=> Hexadecanoyl-[acp]. Hexadecanoyl-[acp] + NAD+ <=> trans-Hexadec-2-enoyl-[acp] + NADH + H+ (R04969, EC 1.3.1.9). Catalysed by enoyl-[acyl-carrier protein] reductase I: HQ865_05480. Alternatively: Hexadecanoyl-[acp] + NADP+ <=> trans-Hexadec-2-enoyl-[acp] + NADPH + H+ (R04970, EC 1.3.1.10, 1.3.1.104). Catalysed by enoyl-[acyl-carrier protein] reductase I: HQ865_05480; enoyl-[acyl-carrier protein] reductase III: HQ865_23795.

Pentose phosphate pathway (Pentose phosphate cycle) (module M00004, complete in this genome)
1) beta-D-Glucose 6-phosphate <=> D-Glucono-1,5-lactone 6-phosphate. beta-D-Glucose 6-phosphate + NADP+ <=> D-Glucono-1,5-lactone 6-phosphate + NADPH + H+ (R02736, EC 1.1.1.363, 1.1.1.49). Catalysed by glucose-6-phosphate 1-dehydrogenase: zwf (HQ865_14530). Alternatively: beta-D-Glucose 6-phosphate + NAD+ <=> D-Glucono-1,5-lactone 6-phosphate + NADH + H+ (R10907, EC 1.1.1.363). Catalysed by glucose-6-phosphate 1-dehydrogenase: zwf.
2) D-Glucono-1,5-lactone 6-phosphate <=> 6-Phospho-D-gluconate. D-Glucono-1,5-lactone 6-phosphate + H2O <=> 6-Phospho-D-gluconate (R02035, EC 3.1.1.31). Catalysed by 6-phosphogluconolactonase: pgl (HQ865_14525); 6-phosphogluconolactonase: HQ865_21260.
3) 6-Phospho-D-gluconate <=> D-Ribulose 5-phosphate. 6-Phospho-D-gluconate + NADP+ <=> D-Ribulose 5-phosphate + CO2 + NADPH + H+ (R01528, EC 1.1.1.44). Catalysed by 6-phosphogluconate dehydrogenase: gndA (HQ865_14535). Alternatively: 6-Phospho-D-gluconate + NAD+ <=> D-Ribulose 5-phosphate + CO2 + NADH + H+ (R10221, EC 1.1.1.343). Catalysed by 6-phosphogluconate dehydrogenase: gndA.
4) D-Ribulose 5-phosphate <=> D-Xylulose 5-phosphate (R01529, EC 5.1.3.1). Catalysed by ribulose-phosphate 3-epimerase: HQ865_05550.
5) From the product of step 3: D-Ribulose 5-phosphate <=> D-Ribose 5-phosphate. D-Ribose 5-phosphate <=> D-Ribulose 5-phosphate (R01056, EC 5.3.1.6). Catalysed by ribose 5-phosphate isomerase A: rpiA (HQ865_14550); ribose 5-phosphate isomerase B: rpiB (HQ865_23880).
6) D-Ribose 5-phosphate + D-Xylulose 5-phosphate <=> Sedoheptulose 7-phosphate + D-Glyceraldehyde 3-phosphate. Sedoheptulose 7-phosphate + D-Glyceraldehyde 3-phosphate <=> D-Ribose 5-phosphate + D-Xylulose 5-phosphate (R01641, EC 2.2.1.1). Catalysed by transketolase: HQ865_03250, HQ865_03255, HQ865_03380, HQ865_03385, HQ865_03585, HQ865_03590, tkt (HQ865_14555).
7) Sedoheptulose 7-phosphate + D-Glyceraldehyde 3-phosphate <=> D-Erythrose 4-phosphate + D-Fructose 6-phosphate (R08575, EC 2.2.1.2). Catalysed by transaldolase: fsa (HQ865_02770), tal (HQ865_14545).
8) D-Erythrose 4-phosphate + D-Xylulose 5-phosphate <=> D-Fructose 6-phosphate + D-Glyceraldehyde 3-phosphate. D-Fructose 6-phosphate + D-Glyceraldehyde 3-phosphate <=> D-Erythrose 4-phosphate + D-Xylulose 5-phosphate (R01067, EC 2.2.1.1). Catalysed by transketolase: HQ865_03250, HQ865_03255, HQ865_03380, HQ865_03385, HQ865_03585, HQ865_03590, tkt.
9) D-Fructose 6-phosphate <=> alpha-D-Glucose 6-phosphate. alpha-D-Glucose 6-phosphate <=> D-Fructose 6-phosphate (R13199, EC 5.3.1.9). Catalysed by glucose-6-phosphate isomerase: pgi (HQ865_14700).
10) alpha-D-Glucose 6-phosphate <=> beta-D-Glucose 6-phosphate (R02739, EC 5.3.1.9). Catalysed by glucose-6-phosphate isomerase: pgi.

Citrate cycle (TCA cycle, Krebs cycle) (module M00009, complete in this genome)
1) Acetyl-CoA + Oxaloacetate <=> Citrate. Citrate + CoA <=> Acetyl-CoA + H2O + Oxaloacetate (R00351, EC 2.3.3.1). Catalysed by citrate synthase: HQ865_16105.
2) Citrate <=> Isocitrate. Citrate <=> cis-Aconitate + H2O (R01325, EC 4.2.1.3). Catalysed by aconitate hydratase: HQ865_15020. Then: Isocitrate <=> cis-Aconitate + H2O (R01900, EC 4.2.1.3). Catalysed by aconitate hydratase: HQ865_15020. Alternatively: Citrate <=> Isocitrate (R01324, EC 4.2.1.3). Catalysed by aconitate hydratase: HQ865_15020.
3) Isocitrate <=> 2-Oxoglutarate. Isocitrate + NADP+ <=> Oxalosuccinate + NADPH + H+ (R01899, EC 1.1.1.42). Catalysed by isocitrate dehydrogenase: HQ865_06940, HQ865_10670. Then: Oxalosuccinate <=> 2-Oxoglutarate + CO2 (R00268, EC 1.1.1.42). Catalysed by isocitrate dehydrogenase: HQ865_06940, HQ865_10670. Alternatively: Isocitrate + NADP+ <=> 2-Oxoglutarate + CO2 + NADPH + H+ (R00267, EC 1.1.1.42). Catalysed by isocitrate dehydrogenase: HQ865_06940, HQ865_10670.
4) 2-Oxoglutarate + Enzyme N6-(lipoyl)lysine => [Dihydrolipoyllysine-residue succinyltransferase] S-succinyldihydrolipoyllysine. 2-Oxoglutarate + Thiamin diphosphate <=> 3-Carboxy-1-hydroxypropyl-ThPP + CO2 (R00621, EC 1.2.4.2). Catalysed by 2-oxoglutarate dehydrogenase E1 component: HQ865_22470. Then: 3-Carboxy-1-hydroxypropyl-ThPP + Enzyme N6-(lipoyl)lysine <=> [Dihydrolipoyllysine-residue succinyltransferase] S-succinyldihydrolipoyllysine + Thiamin diphosphate (R03316, EC 1.2.4.2). Catalysed by 2-oxoglutarate dehydrogenase E1 component: HQ865_22470. Alternatively: 2-Oxoglutarate + Enzyme N6-(lipoyl)lysine <=> [Dihydrolipoyllysine-residue succinyltransferase] S-succinyldihydrolipoyllysine + CO2 (R01700, EC 1.2.4.2). Catalysed by 2-oxoglutarate dehydrogenase E1 component: HQ865_22470.
5) [Dihydrolipoyllysine-residue succinyltransferase] S-succinyldihydrolipoyllysine => Succinyl-CoA + Enzyme N6-(dihydrolipoyl)lysine. Succinyl-CoA + Enzyme N6-(dihydrolipoyl)lysine <=> CoA + [Dihydrolipoyllysine-residue succinyltransferase] S-succinyldihydrolipoyllysine (R02570, EC 2.3.1.61). Catalysed by 2-oxoglutarate dehydrogenase E2 component (dihydrolipoamide succinyltransferase): HQ865_09410, odhB (HQ865_22475).
6) Enzyme N6-(dihydrolipoyl)lysine <=> Enzyme N6-(lipoyl)lysine. Enzyme N6-(dihydrolipoyl)lysine + NAD+ <=> Enzyme N6-(lipoyl)lysine + NADH + H+ (R07618, EC 1.8.1.4). Catalysed by dihydrolipoyl dehydrogenase: lpdA (HQ865_03140), lpdA (HQ865_18190).
7) Succinyl-CoA <=> Succinate. ATP + Succinate + CoA <=> ADP + Orthophosphate + Succinyl-CoA (R00405, EC 6.2.1.5). Catalysed by succinyl-CoA synthetase alpha subunit: sucD (HQ865_17830); succinyl-CoA synthetase beta subunit: sucC (HQ865_14230).
8) Succinate <=> Fumarate. Quinone + Succinate <=> Hydroquinone + Fumarate (R02164, EC 1.3.5.1). Catalysed by succinate dehydrogenase flavoprotein subunit: HQ865_22875; succinate dehydrogenase iron-sulfur subunit: HQ865_22880; succinate dehydrogenase cytochrome b subunit: HQ865_22870.
9) Fumarate <=> (S)-Malate. (S)-Malate <=> Fumarate + H2O (R01082, EC 4.2.1.2). Catalysed by fumarate hydratase, class II: fumC (HQ865_24215).
10) (S)-Malate <=> Oxaloacetate. (S)-Malate + Quinone <=> Oxaloacetate + Hydroquinone (R00361, EC 1.1.5.4). Catalysed by malate dehydrogenase (quinone): HQ865_07300.

Valine/isoleucine biosynthesis, pyruvate => valine / 2-oxobutanoate => isoleucine (module M00019, complete in this genome)
1) Pyruvate <=> (S)-2-Acetolactate. (S)-2-Acetolactate + CO2 <=> 2 Pyruvate (R00226, EC 2.2.1.6). Catalysed by acetolactate synthase I/II/III large subunit: ilvB (HQ865_05185), HQ865_17525; acetolactate synthase I/III small subunit: ilvN (HQ865_05180), HQ865_23510.
2) (S)-2-Acetolactate <=> 3-Hydroxy-3-methyl-2-oxobutanoic acid (R05071, EC 1.1.1.86). Catalysed by ketol-acid reductoisomerase: ilvC (HQ865_05175).
3) 3-Hydroxy-3-methyl-2-oxobutanoic acid => (R)-2,3-Dihydroxy-3-methylbutanoate. (R)-2,3-Dihydroxy-3-methylbutanoate + NADP+ <=> 3-Hydroxy-3-methyl-2-oxobutanoic acid + NADPH + H+ (R04440, EC 1.1.1.86). Catalysed by ketol-acid reductoisomerase: ilvC.
- Alternative to steps 2-3: (S)-2-Acetolactate => (R)-2,3-Dihydroxy-3-methylbutanoate. (R)-2,3-Dihydroxy-3-methylbutanoate + NADP+ <=> (S)-2-Acetolactate + NADPH + H+ (R04439, EC 1.1.1.86). Catalysed by ketol-acid reductoisomerase: ilvC.
4) (R)-2,3-Dihydroxy-3-methylbutanoate <=> 3-Methyl-2-oxobutanoic acid. (R)-2,3-Dihydroxy-3-methylbutanoate <=> 3-Methyl-2-oxobutanoic acid + H2O (R04441, EC 4.2.1.9). Catalysed by dihydroxy-acid dehydratase: ilvD (HQ865_05190).
5) 3-Methyl-2-oxobutanoic acid <=> L-Valine. L-Valine + 2-Oxoglutarate <=> 3-Methyl-2-oxobutanoic acid + L-Glutamate (R01214, EC 2.6.1.42). Catalysed by branched-chain amino acid aminotransferase: HQ865_04990, HQ865_18300.
6) New starting compound: 2-Oxobutanoate <=> (S)-2-Aceto-2-hydroxybutanoate. Pyruvate + 2-Oxobutanoate <=> (S)-2-Aceto-2-hydroxybutanoate + CO2 (R08648, EC 2.2.1.6). Catalysed by acetolactate synthase I/II/III large subunit: ilvB, HQ865_17525; acetolactate synthase I/III small subunit: ilvN, HQ865_23510.
7) (S)-2-Aceto-2-hydroxybutanoate <=> (R)-3-Hydroxy-3-methyl-2-oxopentanoate (R05069, EC 1.1.1.86). Catalysed by ketol-acid reductoisomerase: ilvC.
8) (R)-3-Hydroxy-3-methyl-2-oxopentanoate => (R)-2,3-Dihydroxy-3-methylpentanoate. (R)-2,3-Dihydroxy-3-methylpentanoate + NADP+ <=> (R)-3-Hydroxy-3-methyl-2-oxopentanoate + NADPH + H+ (R05068, EC 1.1.1.86). Catalysed by ketol-acid reductoisomerase: ilvC.
9) (R)-2,3-Dihydroxy-3-methylpentanoate <=> (S)-3-Methyl-2-oxopentanoic acid. (R)-2,3-Dihydroxy-3-methylpentanoate <=> (S)-3-Methyl-2-oxopentanoic acid + H2O (R05070, EC 4.2.1.9). Catalysed by dihydroxy-acid dehydratase: ilvD.
10) (S)-3-Methyl-2-oxopentanoic acid <=> L-Isoleucine. L-Isoleucine + 2-Oxoglutarate <=> (S)-3-Methyl-2-oxopentanoic acid + L-Glutamate (R02199, EC 2.6.1.42). Catalysed by branched-chain amino acid aminotransferase: HQ865_04990, HQ865_18300.

De novo purine biosynthesis, PRPP + glutamine => IMP (module M00048, complete in this genome)
1) 5-Phospho-alpha-D-ribose 1-diphosphate + L-Glutamine <=> 5-Phosphoribosylamine. 5-Phosphoribosylamine + Diphosphate + L-Glutamate <=> L-Glutamine + 5-Phospho-alpha-D-ribose 1-diphosphate + H2O (R01072, EC 2.4.2.14). Catalysed by amidophosphoribosyltransferase: HQ865_04930.
2) 5-Phosphoribosylamine <=> 5'-Phosphoribosylglycinamide. ATP + 5-Phosphoribosylamine + Glycine <=> ADP + Orthophosphate + 5'-Phosphoribosylglycinamide (R04144, EC 6.3.4.13). Catalysed by phosphoribosylamine---glycine ligase: purD (HQ865_18135).
3) 5'-Phosphoribosylglycinamide <=> 5'-Phosphoribosyl-N-formylglycinamide. 10-Formyltetrahydrofolate + 5'-Phosphoribosylglycinamide <=> Tetrahydrofolate + 5'-Phosphoribosyl-N-formylglycinamide (R04325, EC 2.1.2.2). Catalysed by phosphoribosylglycinamide formyltransferase 1: purN (HQ865_01755).
4) 5'-Phosphoribosyl-N-formylglycinamide <=> 2-(Formamido)-N1-(5'-phosphoribosyl)acetamidine. ATP + 5'-Phosphoribosyl-N-formylglycinamide + L-Glutamine + H2O <=> ADP + Orthophosphate + 2-(Formamido)-N1-(5'-phosphoribosyl)acetamidine + L-Glutamate (R04463, EC 6.3.5.3). Catalysed by phosphoribosylformylglycinamidine synthase subunit PurS: purS (HQ865_12395); phosphoribosylformylglycinamidine synthase subunit PurQ / glutaminase: purQ (HQ865_00235); phosphoribosylformylglycinamidine synthase subunit PurL: purL (HQ865_09905).
5) 2-(Formamido)-N1-(5'-phosphoribosyl)acetamidine <=> Aminoimidazole ribotide. ATP + 2-(Formamido)-N1-(5'-phosphoribosyl)acetamidine <=> ADP + Orthophosphate + Aminoimidazole ribotide (R04208, EC 6.3.3.1). Catalysed by phosphoribosylformylglycinamidine cyclo-ligase: HQ865_03170.
6) Aminoimidazole ribotide <=> 5-Carboxyamino-1-(5-phospho-D-ribosyl)imidazole. ATP + Aminoimidazole ribotide + HCO3- <=> ADP + Orthophosphate + 5-Carboxyamino-1-(5-phospho-D-ribosyl)imidazole (R07404, EC 6.3.4.18). Catalysed by 5-(carboxyamino)imidazole ribonucleotide synthase: HQ865_10675.
7) 5-Carboxyamino-1-(5-phospho-D-ribosyl)imidazole <=> 1-(5-Phospho-D-ribosyl)-5-amino-4-imidazolecarboxylate (R07405, EC 5.4.99.18). Catalysed by 5-(carboxyamino)imidazole ribonucleotide mutase: purE (HQ865_10690).
8) 1-(5-Phospho-D-ribosyl)-5-amino-4-imidazolecarboxylate <=> 1-(5'-Phosphoribosyl)-5-amino-4-(N-succinocarboxamide)-imidazole. ATP + 1-(5-Phospho-D-ribosyl)-5-amino-4-imidazolecarboxylate + L-Aspartate <=> ADP + Orthophosphate + 1-(5'-Phosphoribosyl)-5-amino-4-(N-succinocarboxamide)-imidazole (R04591, EC 6.3.2.6). Catalysed by phosphoribosylaminoimidazole-succinocarboxamide synthase: HQ865_09455.
9) 1-(5'-Phosphoribosyl)-5-amino-4-(N-succinocarboxamide)-imidazole <=> 1-(5'-Phosphoribosyl)-5-amino-4-imidazolecarboxamide. 1-(5'-Phosphoribosyl)-5-amino-4-(N-succinocarboxamide)-imidazole <=> Fumarate + 1-(5'-Phosphoribosyl)-5-amino-4-imidazolecarboxamide (R04559, EC 4.3.2.2). Catalysed by adenylosuccinate lyase: purB (HQ865_05205).
10) 1-(5'-Phosphoribosyl)-5-amino-4-imidazolecarboxamide <=> 1-(5'-Phosphoribosyl)-5-formamido-4-imidazolecarboxamide. 10-Formyltetrahydrofolate + 1-(5'-Phosphoribosyl)-5-amino-4-imidazolecarboxamide <=> Tetrahydrofolate + 1-(5'-Phosphoribosyl)-5-formamido-4-imidazolecarboxamide (R04560, EC 2.1.2.3). Catalysed by phosphoribosylaminoimidazolecarboxamide formyltransferase / IMP cyclohydrolase: purH (HQ865_01770).
11) 1-(5'-Phosphoribosyl)-5-formamido-4-imidazolecarboxamide <=> IMP. IMP + H2O <=> 1-(5'-Phosphoribosyl)-5-formamido-4-imidazolecarboxamide (R01127, EC 3.5.4.10). Catalysed by phosphoribosylaminoimidazolecarboxamide formyltransferase / IMP cyclohydrolase: purH.

Heme biosynthesis, plants and bacteria, glutamate => heme (module M00121, complete in this genome)
1) L-Glutamate <=> L-Glutamyl-tRNA(Glu). tRNA(Glu) + L-Glutamate + ATP <=> L-Glutamyl-tRNA(Glu) + Diphosphate + AMP (R05578, EC 6.1.1.17). Catalysed by glutamyl-tRNA synthetase: HQ865_17035.
2) L-Glutamyl-tRNA(Glu) <=> (S)-4-Amino-5-oxopentanoate. L-Glutamyl-tRNA(Glu) + NADPH + H+ <=> (S)-4-Amino-5-oxopentanoate + tRNA(Glu) + NADP+ (R04109, EC 1.2.1.70). Catalysed by glutamyl-tRNA reductase: hemA (HQ865_13980).
3) (S)-4-Amino-5-oxopentanoate <=> 5-Aminolevulinate. 5-Aminolevulinate <=> (S)-4-Amino-5-oxopentanoate (R02272, EC 5.4.3.8). Catalysed by glutamate-1-semialdehyde 2,1-aminomutase: HQ865_03390, HQ865_06400, hemL (HQ865_13955), HQ865_23710.
4) 5-Aminolevulinate <=> Porphobilinogen. 2 5-Aminolevulinate <=> Porphobilinogen + 2 H2O (R00036, EC 4.2.1.24). Catalysed by porphobilinogen synthase: hemB (HQ865_13960).
5) Porphobilinogen <=> Hydroxymethylbilane. 4 Porphobilinogen + H2O <=> Hydroxymethylbilane + 4 Ammonia (R00084, EC 2.5.1.61). Catalysed by hydroxymethylbilane synthase: hemC (HQ865_13965).
6) Hydroxymethylbilane <=> Uroporphyrinogen III. Hydroxymethylbilane <=> Uroporphyrinogen III + H2O (R03165, EC 4.2.1.75). Catalysed by uroporphyrinogen-III synthase: HQ865_14865.
7) Uroporphyrinogen III <=> Coproporphyrinogen III. Uroporphyrinogen III <=> Coproporphyrinogen III + 4 CO2 (R03197, EC 4.1.1.37). Catalysed by uroporphyrinogen decarboxylase: HQ865_13935.
8) Coproporphyrinogen III <=> Protoporphyrinogen IX. Coproporphyrinogen III + Oxygen <=> Protoporphyrinogen IX + 2 CO2 + 2 H2O (R03220, EC 1.3.3.3). Catalysed by coproporphyrinogen III oxidase: hemF (HQ865_09340). Alternatively: Coproporphyrinogen III + 2 S-Adenosyl-L-methionine <=> Protoporphyrinogen IX + 2 CO2 + 2 L-Methionine + 2 5'-Deoxyadenosine (R06895, EC 1.3.98.3). Catalysed by oxygen-independent coproporphyrinogen III oxidase: hemN (HQ865_25715).
9) Protoporphyrinogen IX <=> Protoporphyrin. Protoporphyrinogen IX + 3 Acceptor <=> Protoporphyrin + 3 Reduced acceptor (R12605, EC 1.3.99.-). Catalysed by protoporphyrinogen IX oxidase: hemJ (HQ865_13930).
10) Protoporphyrin <=> Heme. Protoporphyrin + Fe2+ <=> Heme + 2 H+ (R00310, EC 4.98.1.1). Catalysed by protoporphyrin/coproporphyrin ferrochelatase: hemH (HQ865_20355), hemH (HQ865_25710).

Histidine biosynthesis, PRPP => histidine (module M00026, complete in this genome)
1) 5-Phospho-alpha-D-ribose 1-diphosphate <=> 1-(5-Phospho-D-ribosyl)-ATP. 1-(5-Phospho-D-ribosyl)-ATP + Diphosphate <=> ATP + 5-Phospho-alpha-D-ribose 1-diphosphate (R01071, EC 2.4.2.17). Catalysed by ATP phosphoribosyltransferase: HQ865_06910.
2) 1-(5-Phospho-D-ribosyl)-ATP <=> Phosphoribosyl-AMP. 1-(5-Phospho-D-ribosyl)-ATP + H2O <=> Phosphoribosyl-AMP + Diphosphate (R04035, EC 3.6.1.31). Catalysed by phosphoribosyl-AMP cyclohydrolase / phosphoribosyl-ATP pyrophosphohydrolase: HQ865_06870.
3) Phosphoribosyl-AMP <=> 5-(5-Phospho-D-ribosylaminoformimino)-1-(5-phosphoribosyl)-imidazole-4-carboxamide. Phosphoribosyl-AMP + H2O <=> 5-(5-Phospho-D-ribosylaminoformimino)-1-(5-phosphoribosyl)-imidazole-4-carboxamide (R04037, EC 3.5.4.19). Catalysed by phosphoribosyl-AMP cyclohydrolase / phosphoribosyl-ATP pyrophosphohydrolase: HQ865_06870.
4) 5-(5-Phospho-D-ribosylaminoformimino)-1-(5-phosphoribosyl)-imidazole-4-carboxamide <=> N-(5'-Phospho-D-1'-ribulosylformimino)-5-amino-1-(5''-phospho-D-ribosyl)-4-imidazolecarboxamide (R04640, EC 5.3.1.16). Catalysed by phosphoribosylformimino-5-aminoimidazole carboxamide ribotide isomerase: HQ865_06885.
5) N-(5'-Phospho-D-1'-ribulosylformimino)-5-amino-1-(5''-phospho-D-ribosyl)-4-imidazolecarboxamide <=> D-erythro-1-(Imidazol-4-yl)glycerol 3-phosphate. N-(5'-Phospho-D-1'-ribulosylformimino)-5-amino-1-(5''-phospho-D-ribosyl)-4-imidazolecarboxamide + L-Glutamine <=> D-erythro-1-(Imidazol-4-yl)glycerol 3-phosphate + 1-(5'-Phosphoribosyl)-5-amino-4-imidazolecarboxamide + L-Glutamate (R04558, EC 4.3.2.10). Catalysed by imidazole glycerol-phosphate synthase subunit HisF: hisF (HQ865_06880); imidazole glycerol-phosphate synthase subunit HisH: hisH (HQ865_06890).
6) D-erythro-1-(Imidazol-4-yl)glycerol 3-phosphate <=> 3-(Imidazol-4-yl)-2-oxopropyl phosphate. D-erythro-1-(Imidazol-4-yl)glycerol 3-phosphate <=> 3-(Imidazol-4-yl)-2-oxopropyl phosphate + H2O (R03457, EC 4.2.1.19). Catalysed by imidazoleglycerol-phosphate dehydratase / histidinol-phosphatase: hisB (HQ865_06895).
7) 3-(Imidazol-4-yl)-2-oxopropyl phosphate <=> L-Histidinol phosphate. L-Histidinol phosphate + 2-Oxoglutarate <=> 3-(Imidazol-4-yl)-2-oxopropyl phosphate + L-Glutamate (R03243, EC 2.6.1.9). Catalysed by histidinol-phosphate aminotransferase: hisC (HQ865_06900), HQ865_09580.
8) L-Histidinol phosphate <=> L-Histidinol. L-Histidinol phosphate + H2O <=> L-Histidinol + Orthophosphate (R03013, EC 3.1.3.15). Catalysed by imidazoleglycerol-phosphate dehydratase / histidinol-phosphatase: hisB.
9) L-Histidinol <=> L-Histidinal. L-Histidinol + NAD+ <=> L-Histidinal + NADH + H+ (R03012, EC 1.1.1.23). Catalysed by histidinol dehydrogenase: hisD (HQ865_06905).
10) L-Histidinal <=> L-Histidine. L-Histidinal + H2O + NAD+ <=> L-Histidine + NADH + H+ (R01163, EC 1.1.1.23). Catalysed by histidinol dehydrogenase: hisD.

Glycolysis (Embden-Meyerhof pathway), glucose => pyruvate (module M00001, complete in this genome)
1) alpha-D-Glucose <=> alpha-D-Glucose 6-phosphate. Polyphosphate + alpha-D-Glucose <=> Polyphosphate + alpha-D-Glucose 6-phosphate (R02189, EC 2.7.1.63). Catalysed by polyphosphate glucokinase: HQ865_14560.
2) alpha-D-Glucose 6-phosphate <=> D-Fructose 6-phosphate. Reaction R13199 (pgi), as in step 9 of module M00004.
3) D-Fructose 6-phosphate <=> D-Fructose 1,6-bisphosphate. ATP + D-Fructose 6-phosphate <=> ADP + D-Fructose 1,6-bisphosphate (R00756, EC 2.7.1.11). Catalysed by 6-phosphofructokinase 1: pfkA (HQ865_11580), pfkA (HQ865_24545).
4) D-Fructose 1,6-bisphosphate <=> Glycerone phosphate + D-Glyceraldehyde 3-phosphate (R01068, EC 4.1.2.13). Catalysed by fructose-bisphosphate aldolase, class II: fbaA (HQ865_12565).
5) Glycerone phosphate <=> D-Glyceraldehyde 3-phosphate. D-Glyceraldehyde 3-phosphate <=> Glycerone phosphate (R01015, EC 5.3.1.1). Catalysed by triosephosphate isomerase (TIM): HQ865_14280.
6) D-Glyceraldehyde 3-phosphate <=> 3-Phospho-D-glyceroyl phosphate. D-Glyceraldehyde 3-phosphate + Orthophosphate + NAD+ <=> 3-Phospho-D-glyceroyl phosphate + NADH + H+ (R01061, EC 1.2.1.12). Catalysed by glyceraldehyde 3-phosphate dehydrogenase (phosphorylating): gap (HQ865_11590), gap (HQ865_11865).
